KBase model GCF_000015585.1, a genome-scale metabolic model of Halorhodospira halophila SL1: subsystems with one or two reactions
The model file names no subsystems; reactions are grouped by the subsystem or pathway that their identifiers have in BiGG, VMH, KEGG or MetaCyc, so a group may be only a fragment of its pathway.

Biosynthesis of siderophore group nonribosomal peptides
- H2O + Isochorismate → Pyruvate + 2,3-Dihydroxy-2,3-dihydrobenzoate in the cytosol. Isochorismate pyruvate-hydrolase (EC 3.3.2.1), encoded by HHAL_RS10970.

Cysteine Metabolism
- H2O + ATP + GTP + Sulfate ⇌ Phosphate + PPi + GDP + H+ + APS in the cytosol. Sulfate adenyltransferase, encoded by HHAL_RS11875 and HHAL_RS11880.
- H2S2O3 + O-Acetyl-L-serine + trdrd → Acetate + H+ + Sulfite + L-Cysteine + trdox in the cytosol. O3-acetyl-L-serine:thiosulfate 2-amino-2-carboxyethyltransferase (reducing, L-cysteine-forming) (EC 2.5.1.47, 2.5.1.49), encoded by HHAL_RS02830.

Phenylalanine metabolism
- H2O + H+ + 2-Phenylacetamide ⇌ NH3 + PACT in the cytosol. 2-phenylacetamide amidohydrolase (EC 3.5.1.4), encoded by HHAL_RS06385.
- 2-Oxoglutarate + L-Phenylalanine ⇌ L-Glutamate + Phenylpyruvate in the cytosol. L-Phenylalanine:2-oxoglutarate aminotransferase (EC 2.6.1.1, 2.6.1.5, 2.6.1.57), encoded by HHAL_RS10665.

superpathway of (Kdo)2-lipid A biosynthesis
- D-Arabinose5-phosphate ⇌ D-Ribulose5-phosphate in the cytosol. D-arabinose-5-phosphate aldose-ketose-isomerase (EC 5.3.1.13), encoded by HHAL_RS10715.

(aminomethyl)phosphonate degradation
- H2O + PPi → 2 Phosphate + H+ in the cytosol. diphosphate phosphohydrolase (EC 3.6.1.1), encoded by HHAL_RS10130.

Taurine and hypotaurine metabolism
- ATP + Acetate ⇌ ADP + Acetylphosphate in the cytosol. ATP:acetate phosphotransferase (EC 2.7.2.1, 2.7.2.15), encoded by HHAL_RS10405.
- Phosphate + Acetyl-CoA ⇌ CoA + Acetylphosphate in the cytosol. acetyl-CoA:phosphate acetyltransferase (EC 2.3.1.8), encoded by HHAL_RS10410.

Transport, Vacuolar
- H2O [cytosol] → H2O [extracellular space]. H2Ot5, no gene assigned.

Inositol phosphate metabolism
- H2O + Inositol 1-phosphate → Phosphate + L-Inositol in the cytosol. 1D-myo-Inositol 1-phosphate phosphohydrolase (EC 3.1.3.25), encoded by HHAL_RS09060.
- H2O + Inositol 4-phosphate → Phosphate + L-Inositol in the cytosol. 1D-myo-Inositol 4-phosphate phosphohydrolase (EC 3.1.3.25), encoded by HHAL_RS09060.

Purine and Pyrimidine Biosynthesis
- S-Dihydroorotate + Menaquinone 8 → Orotate + Menaquinol 8 in the cytosol. dihydroorotic acid (menaquinone-8) (EC 1.3.3.1), encoded by HHAL_RS01095.

Fatty Acid Degradation
- 2 Acetyl-CoA ⇌ CoA + Acetoacetyl-CoA in the cytosol. Acetyl-CoA:acetyl-CoA C-acetyltransferase (EC 2.3.1.9), encoded by HHAL_RS08485 or HHAL_RS08485.

Teichoic acid biosynthesis
- Isopentenyldiphosphate + all-trans-Hexaprenyl diphosphate → PPi + H+ + all-trans-Heptaprenyl diphosphate in the cytosol. trans-hexaprenyltranstransferase (EC 2.5.1.-, 2.5.1.30), encoded by HHAL_RS09340.

superpathway of phospholipid biosynthesis I (bacteria)
- Glycerol-3-phosphate + strcoa → CoA + 1-octadecanoyl-sn-glycerol 3-phosphate in the cytosol. acyl-CoA:sn-glycerol-3-phosphate 1-O-acyltransferase (EC 2.3.1.15), encoded by HHAL_RS11760 and HHAL_RS06290.

Peptidoglycan Metabolism
- ATP + NH3 + Undecaprenyl-diphospho-N-acetylmuramoyl-(N-acetylglucosamine)-L-alanyl-D-glutamyl-L-lysyl-D-alanyl-D-alanine → ADP + Phosphate + H+ + Undecaprenyl-diphospho-N-acetylmuramoyl-(N-acetylglucosamine)-L-alanyl-D-glutaminyl-L-lysyl-D-alanyl-D-alanine in the cytosol. Undecaprenyl-diphospho-N-acetylmuramoyl-(N-acetylglucosamine)- (EC 6.3.1.2), encoded by HHAL_RS07955 and HHAL_RS06195.

Aminobenzoate degradation
- H2O + Benzamide → NH3 + Benzoate in the cytosol. Acylamide aminohydrolase (EC 3.5.1.4), encoded by HHAL_RS06385.

Sulfur metabolism
- APS + trdrd → AMP + H+ + Sulfite + trdox in the cytosol. AMP,sulfite:thioredoxin-disulfide oxidoreductase(adenosine-5'-phosphosulfate-forming) (EC 1.8.4.10), encoded by HHAL_RS08965.
- 3-phosphoadenylylsulfate + trdrd → Adenosine 3-5-bisphosphate + H+ + Sulfite + trdox in the cytosol. adenosine 3',5'-bisphosphate,sulfite:oxidized-thioredoxin oxidoreductase (3'-phosphoadenosine-5'-phosphosulfate -forming) (EC 1.8.4.8), encoded by HHAL_RS08965.

Pentose and glucuronate interconversions
- UTP + Glucose-1-phosphate ⇌ PPi + UDP-glucose in the cytosol. UTP:alpha-D-glucose-1-phosphate uridylyltransferase (EC 2.7.7.9), encoded by HHAL_RS11090.

Galactose metabolism
- ATP + D-Tagatose 6-phosphate ⇌ ADP + H+ + D-Tagatose 1,6-biphosphate in the cytosol. ATP:D-tagatose-6-phosphate 1-phosphotransferase (EC 2.7.1.11, 2.7.1.144, 2.7.1.56), encoded by HHAL_RS11705.
- UDP-glucose ⇌ UDP-galactose in the cytosol. UDPglucose 4-epimerase (EC 5.1.3.2), encoded by HHAL_RS07765 and HHAL_RS03940.

superoxide radicals degradation
- 2 H+ + 2 O2- → O2 + H2O2 in the cytosol. Superoxide:superoxide oxidoreductase (EC 1.15.1.1), encoded by HHAL_RS10890.

superpathway of chorismate metabolism
- H2O + GTP → Formate + H+ + 7,8-Dihydroneopterin 3'-triphosphate in the cytosol. GTP 7,8-8,9-dihydrolase (EC 3.5.4.16), encoded by HHAL_RS10035.
- 1-4-Dihydroxy-2-naphthoate + Farnesylfarnesylgeraniol → CO2 + PPi + 2-Demethylmenaquinol 8 in the cytosol. 1,4-dihydroxy-2-naphthoate octaprenyltransferase (EC 2.5.1.74), no gene assigned.

Lysine degradation
- 2-Oxo-6-aminocaproate → H2O + H+ + delta1-Piperideine-2-carboxylate in the cytosol. 6-Amino-2-oxohexanoate cyclation, no gene assigned.
- L-Lysine ⇌ L-beta-Lysine in the cytosol. L-Lysine 2,3-aminomutase (EC 5.4.3.2), encoded by HHAL_RS10005.

Citric Acid Cycle
- Fumarate + Menaquinol 8 ⇌ Succinate + Menaquinone 8 in the cytosol. fumarate reductase (EC 1.3.99.1), encoded by (HHAL_RS00240 and HHAL_RS07335) or (HHAL_RS00250 and HHAL_RS07325 and HHAL_RS07320 and HHAL_RS00245) or (HHAL_RS07330 and HHAL_RS00240 and HHAL_RS00235 and HHAL_RS07335).
- Fumarate + 2-Demethylmenaquinol 8 ⇌ Succinate + 2-Demethylmenaquinone 8 in the cytosol. fumarate reductase (EC 1.3.99.1), encoded by (HHAL_RS00240 and HHAL_RS07335) or (HHAL_RS00250 and HHAL_RS07325 and HHAL_RS07320 and HHAL_RS00245) or (HHAL_RS07330 and HHAL_RS00240 and HHAL_RS00235 and HHAL_RS07335).

Oxidoreduction of electron transfer metabolites
- NADH [cytosol] + 4.5 H+ [cytosol] + Ubiquinone-8 [cytosol] ⇌ NAD [cytosol] + 3.5 H+ [extracellular space] + Ubiquinol-8 [cytosol]. NADH dehydrogenase (ubiquinone-8 & 3.5 protons) (EC 1.6.5.3), encoded by HHAL_RS08875 and HHAL_RS04120 and HHAL_RS08845 and HHAL_RS08895 and HHAL_RS08870 and HHAL_RS08880 and HHAL_RS08835 and HHAL_RS08890 and HHAL_RS08850 and HHAL_RS08830 and HHAL_RS08885 and HHAL_RS08865 and HHAL_RS08860 and HHAL_RS08855 and HHAL_RS08840 and HHAL_RS04125.

rubber biosynthesis
- Isopentenyldiphosphate + Farnesyldiphosphate → PPi + H+ + trans,trans,cis-Geranylgeranyl diphosphate in the cytosol. Farnesyl diphosphate:Isopentenyl diphosphate farnesyl cistransferase (EC 2.5.1.-), encoded by HHAL_RS07395.

Lipid A-core biosynthesis (E. coli K-12)
- 3 H+ + kdo2-lipid a + ADP-L-glycero-D-manno-heptose → ADP + heptosyl-kdo2-lipidA in the cytosol. heptosyltransferase I (LPS core synthesis) (EC 2.4.-.-), no gene assigned.
- ADP-L-glycero-D-manno-heptose + heptosyl-kdo2-lipidA ⇌ ADP + heptosyl-heptosyl-kdo2-lipidA in the cytosol. heptosyltransferase II (LPS core synthesis) (EC 2.-.-.-), encoded by HHAL_RS11420.

Alanine and Aspartate Metabolism
- H2O + FAD + H+ + D-Alanine ⇌ NH3 + Pyruvate + FADH2 in the cytosol. D-Amino acid dehydrogenase (EC 1.4.99.1), encoded by HHAL_RS09165.

D-Glutamine and D-glutamate metabolism
- ATP + L-Alanine + UDP-MurNAc → ADP + Phosphate + H+ + UDP-N-acetylmuramoyl-L-alanine in the cytosol. UDP-N-acetylmuramate:L-alanine ligase (ADP-forming) (EC 6.3.2.8), encoded by HHAL_RS10560.
- ATP + D-Glutamate + UDP-N-acetylmuramoyl-L-alanine → ADP + Phosphate + H+ + UDP-N-acetylmuramoyl-L-alanyl-D-glutamate in the cytosol. UDP-N-acetylmuramoyl-L-alanine:D-glutamate ligase(ADP-forming) (EC 6.3.2.9), encoded by HHAL_RS10575.

ATP biosynthesis
- ADP [cytosol] + Phosphate [cytosol] + 4 H+ [extracellular space] ⇌ H2O [cytosol] + ATP [cytosol] + 3 H+ [cytosol]. F(1)-ATPase (EC 3.6.3.14, 7.1.2.2), encoded by HHAL_RS12285 and HHAL_RS12280 and HHAL_RS12295 and HHAL_RS12275 and HHAL_RS12290 and HHAL_RS12315.

adenosylcobalamin biosynthesis II (aerobic)
- S-Adenosyl-L-methionine + UroporphyrinogenIII ⇌ S-Adenosyl-homocysteine + H+ + Precorrin 1 in the cytosol. S-adenosyl-L-methionine:uroporphyrinogen-III C-methyltransferase (EC 2.1.1.107), encoded by HHAL_RS09770 and HHAL_RS06800.
- S-Adenosyl-L-methionine + Precorrin 1 ⇌ S-Adenosyl-homocysteine + Precorrin 2 in the cytosol. S-adenosyl-L-methionine:precorrin-1 C-methyltransferase (EC 2.1.1.107), encoded by HHAL_RS09770 and HHAL_RS06800.

Butanoate metabolism
- NAD + D-Malate → NADH + CO2 + Pyruvate in the cytosol. (R)-Malate:NAD+ oxidoreductase (decarboxylating) (EC 1.1.1.83), encoded by HHAL_RS04205.
- ATP + CoA + Acetoacetate → PPi + AMP + H+ + Acetoacetyl-CoA in the cytosol. Acetoacetate:CoA ligase (AMP-forming) (EC 6.2.1.16), encoded by HHAL_RS00280 and HHAL_RS11160 and HHAL_RS00710.

trehalose degradation III
- Phosphate + Trehalose 6-phosphate ⇌ D-glucose-6-phosphate + beta-D-Glucose 1-phosphate in the cytosol. trehalose 6-phosphate:phosphate b-D-glucosyltransferase (EC 2.4.1.216), encoded by HHAL_RS01765.

ophiobolin F biosynthesis
- Isopentenyldiphosphate + Geranylgeranyl diphosphate → PPi + H+ + pendp in the cytosol. geranylgeranyl-diphosphate:isopentenyl-diphosphate transtransferase (EC 2.5.1.81), encoded by HHAL_RS09340.

enterobacterial common antigen biosynthesis
- UDP-N-acetylglucosamine + Undecaprenylphosphate ⇌ UMP + Undecaprenyl diphospho N-acetyl-glucosamine in the cytosol. UDP-N-acetyl-D-glucosamine:undecaprenyl-phosphate N-acetyl-D-glucosamine phosphotransferase (EC 2.7.8.33), encoded by HHAL_RS04100.

aerobic respiration I (cytochrome c)
- Succinate + Ubiquinone-8 ⇌ Fumarate + Ubiquinol-8 in the cytosol. fumarate reductase complex (i.e. FRD, involved in anaerobic respiration, repressed in aerobic respiration) (EC 1.3.5.1, 1.3.99.1), encoded by (HHAL_RS00240 and HHAL_RS07335) or (HHAL_RS00250 and HHAL_RS07325 and HHAL_RS07320 and HHAL_RS00245) or (HHAL_RS07330 and HHAL_RS00240 and HHAL_RS00235 and HHAL_RS07335).

Quinone Biosynthesis
- Isopentenyldiphosphate + pendp → PPi + H+ + all-trans-Hexaprenyl diphosphate in the cytosol. PPTT (EC 2.5.1.-, 2.5.1.33), encoded by HHAL_RS09340.

Glycerolipid metabolism
- ATP + Glycerol ⇌ ADP + H+ + Glycerol-3-phosphate in the cytosol. ATP:glycerol 3-phosphotransferase (EC 2.7.1.30), encoded by HHAL_RS00415.

L-methionine salvage from L-homocysteine
- Homocysteine + S-Methyl-L-methionine ⇌ 2 L-Methionine + H+ in the cytosol. S-methylmethionine homocysteine transmethylase (EC 2.1.1.10), encoded by HHAL_RS02005.

beta-Alanine metabolism
- L-Aspartate + H+ → CO2 + beta-Alanine in the cytosol. L-aspartate 1-carboxy-lyase (beta-alanine-forming) (EC 4.1.1.11, 4.1.1.15), encoded by HHAL_RS03460.
- ATP + beta-Alanine + Pantoate → PPi + AMP + 2 H+ + PAN in the cytosol. (R)-Pantoate:beta-alanine ligase (AMP-forming) (EC 6.3.2.1), encoded by HHAL_RS03465.

long-chain fatty acid activation
- ATP + CoA + ocdca → PPi + AMP + H+ + strcoa in the cytosol. acyl-coenzyme A ligase (EC 6.2.1.3), encoded by HHAL_RS00710 and HHAL_RS00280 and HHAL_RS11160.
- ATP + CoA + Myristic acid → PPi + AMP + H+ + Myristoyl-CoA in the cytosol. acyl-coenzyme A ligase (EC 6.2.1.3), encoded by HHAL_RS00280 and HHAL_RS11160 and HHAL_RS00710.

Carbon fixation pathways in prokaryotes
- Fumarate + FADH2 → FAD + Succinate + H+ in the cytosol. Succinate:(acceptor) oxidoreductase (EC 1.3.99.1), encoded by HHAL_RS00250 or HHAL_RS00245 or (HHAL_RS07330 and HHAL_RS00240 and HHAL_RS00235 and HHAL_RS07335) or HHAL_RS07320 or HHAL_RS07325.

superpathway of cytosolic glycolysis (plants), pyruvate dehydrogenase and TCA cycle
- NAD + CoA + 2-Oxoglutarate ⇌ NADH + CO2 + Succinyl-CoA in the cytosol. 2-Oxoglutarate dehydrogenase complex (EC 1.2.1.M9, 1.2.4.2, 1.8.1.4), encoded by HHAL_RS05540 or HHAL_RS05530 or HHAL_RS05535.

Styrene degradation
- H2O + Acrylamide → NH3 + Acrylate in the cytosol. AMID5 (EC 3.5.1.4), encoded by HHAL_RS06385.

Carbohydrates and related molecules
- H+ + Tartrate → CO2 + Glycerate in the cytosol. (R,R)-tartrate carboxy-lyase (D-glycerate-forming) (EC 4.1.1.73), encoded by HHAL_RS04205.

trehalose biosynthesis I
- UDP-glucose + D-glucose-6-phosphate ⇌ UDP + Trehalose 6-phosphate in the cytosol. UDPglucose:D-glucose-6-phosphate 1-alpha-D-glucosyltransferase (EC 2.4.1.15), encoded by HHAL_RS05715.

Nucleotide Metabolism
- AMP + Triphosphate ⇌ ADP + PPi in the cytosol. adenylate kinase (Inorganic triphosphate), encoded by HHAL_RS09000.

arsenic detoxification (mammals)
- Arsenite [cytosol] ⇌ Arsenite [extracellular space]. arsenite transporter via uniport, encoded by HHAL_RS01590.

superpathway of histidine, purine, and pyrimidine biosynthesis
- S-Dihydroorotate + Ubiquinone-8 → Orotate + Ubiquinol-8 in the cytosol. (S)-dihydroorotate:quinone oxidoreductase (EC 1.3.3.1, 1.3.5.2), encoded by HHAL_RS01095.

Transport, Outer Membrane Porin
- K+ [extracellular space] ⇌ K+ [cytosol]. Potassium uptake (EC 1.A.1.-.-), encoded by HHAL_RS00945.

Tryptophan metabolism
- H2O + Indole-3-acetamide → NH3 + Indoleacetate in the cytosol. Indole-3-acetamide amidohydrolase (EC 3.5.1.4), encoded by HHAL_RS06385.

sedoheptulose bisphosphate bypass
- ATP + Sedoheptulose7-phosphate ⇌ ADP + H+ + Sedoheptulose 1,7-bisphosphate in the cytosol. ATP:Sedoheptulose 7-phosphate 1-phosphotransferase (EC 2.7.1.11), encoded by HHAL_RS11705.

beta-alanine biosynthesis II
- ATP + CoA + Propionate ⇌ PPi + AMP + H+ + Propionyl-CoA in the cytosol. Propanoate:CoA ligase (AMP-forming) (EC 6.2.1.1, 6.2.1.17), encoded by HHAL_RS00070.

Fatty acid activation
- ATP + CoA + octadecenoate → PPi + AMP + Octadecenoyl-CoA in the cytosol. fatty-acid--CoA ligase (octadecenoate), encoded by HHAL_RS00710 and HHAL_RS00280 and HHAL_RS11160.

Lipids
- 12 NADPH + Acetyl-CoA + 17 H+ + 6 Malonyl-CoA → 5 H2O + 12 NADP + 7 CoA + 6 CO2 + Myristic acid in the cytosol. b-ketoacyl synthetase (n-C14:0), no gene assigned.

Valine, leucine, and isoleucine metabolism
- NAD + 2-Isopropylmalate → NADH + CO2 + 4MOP in the cytosol. 3-isopropylmalate dehydrogenase, no gene assigned.

Threonine and Lysine Metabolism
- NADPH + NH3 + 2 H+ + tetrahydrodipicolinate → NADP + meso-2,6-Diaminopimelate in the cytosol. diaminopimelate dehydrogenase, no gene assigned.

Toluene degradation
- H2O + NAD + p-Hydroxybenzaldehyde → NADH + 2 H+ + 4-Hydroxybenzoate in the cytosol. 4-hydroxybenzaldehyde:NAD+ oxidoreductase (EC 1.2.1.28, 1.2.1.64), no gene assigned.

Fatty acid synthesis
- 15 NADPH + Acetyl-CoA + 22 H+ + 8 Malonyl-CoA → 7 H2O + 15 NADP + 9 CoA + 8 CO2 + octadecenoate in the cytosol. b-ketoacyl synthetase (n-C18:1), no gene assigned.

L-leucine degradation I
- NAD + CoA + 4MOP → NADH + CO2 + Isovaleryl-CoA in the cytosol. 4-methyl-2-oxopentanoate:NAD+ oxidoreductase (CoA-mehtylpropanoylating) (EC 1.2.1.25), no gene assigned.

L-lysine biosynthesis I
- Pyruvate + L-Aspartate4-semialdehyde → 2 H2O + H+ + Dihydrodipicolinate in the cytosol. L-Aspartate-4-semialdehyde hydro-lyase (adding pyruvate and cyclizing) (EC 4.2.1.52), no gene assigned.

L-isoleucine degradation I
- NAD + CoA + 3MOP → NADH + CO2 + 2-Methylbutyryl-CoA in the cytosol. (S)-3-methyl-2-oxopentanoate:NAD+ 2-oxidoreductase (CoA-methylbutanoylating) (EC 1.2.1.-, 1.2.1.25), no gene assigned.